ModifiedShewyMR1_Mar2009 (benbowen/shewymodelfitness): Unassigned
Organism: Shewanella oneidensis MR-1
9 reactions and 11 genes.

- N-Acetyl-D-muramoyl-L-alanine + H2O -> N-Acetyl-D-muramoate + L-Alanine in the cytosol. N-acetylmuramoyl-L-alanine amidase (EC 3.5.1.28), encoded by SO0600.
- 2 Hydrogen peroxide -> 2 H2O + O2 in the cytosol. catalase (EC 1.11.1.6), encoded by (SO1070) or (SO0725) or (SO4405).
- Coniferaldehyde + H2O + NAD+ -> Ferulate + 2 H+ + NADH in the cytosol. Coniferyl-aldehyde dehydrogenase (EC 1.2.1.68), encoded by SO3683.
- CO2 + H2O <-> H+ + Bicarbonate in the cytosol. carbonate dehydratase (HCO3 equilibration reaction) (EC 4.2.1.1), encoded by SO2474.
- Unnamed55 + myo-Inositol hexakisphosphate -> 1D-myo-inositol 1,3,4,5,6-pentakisphosphate + Unnamed83 in the extracellular. 3-phytase, extracellular (EC 3.1.3.8), encoded by SO2524.
- H2O + Diphosphate -> H+ + 2 Phosphate in the cytosol. inorganic diphosphatase (EC 3.6.1.1), encoded by SO4190.
- ATP + H2O + Selenide -> AMP + Phosphate + Selenophosphate in the cytosol. Selenophosphate synthase (EC 2.7.9.3), encoded by SO0196.
- 2 H+ + 2 Superoxide -> Hydrogen peroxide + O2 in the cytosol. superoxide dismutase (EC 1.15.1.1), encoded by SO2881.
- cyanide + Thiosulfate -> H+ + Sulfite + Thiocyanate in the cytosol. thiosulfate sulfurtransferase (EC 2.8.1.1), encoded by SO4672.

Genes: SO0600, SO1070, SO0725, SO4405, SO3683, SO2474, SO2524, SO4190, SO0196, SO2881, SO4672